Bradyrhizobium japonicum USDA 110 SEED model (ModelSEED/ProjectNotebooks): Histidine Degradation
Organism: Bradyrhizobium diazoefficiens USDA 110
5 reactions and 5 genes.

1. 4-imidazolone-5-propanoate amidohydrolase (rxn01642), EC 3.5.2.7
   H2O + 4-Imidazolone-5-propanoate → N-Formimino-L-glutamate  (cytosol)
   Genes: peg.6243

2. N-Formimino-L-glutamate iminohydrolase (rxn01640), EC 3.5.3.13
   H2O + N-Formimino-L-glutamate ⇌ NH3 + N-Formyl-L-glutamate  (cytosol)
   Genes: peg.6244

3. N-Formyl-L-glutamate amidohydrolase (rxn00375), EC 3.5.1.68
   H2O + N-Formyl-L-glutamate ⇌ L-Glutamate + Formate  (cytosol)
   Genes: peg.7730

4. 4,5-Dihydro-4-oxo-5-imidazolepropanoate hydro-lyase (rxn02085), EC 4.2.1.49
   4-Imidazolone-5-propanoate ⇌ H2O + Urocanate  (cytosol)
   Genes: peg.6241

5. L-Histidine ammonia-lyase (rxn00867), EC 4.3.1.3
   L-Histidine → NH3 + Urocanate  (cytosol)
   Genes: peg.6242